Pyruvate metabolism in Pseudomonas aeruginosa PAO1
Subsystem of Pseudomonas aeruginosa PAO1 (ModelSEED/ProjectNotebooks), a genome-scale metabolic model of Pseudomonas aeruginosa PAO1. It holds 11 reactions and 15 genes.
The model file names no subsystems; reactions are grouped by the subsystem or pathway that their identifiers have in BiGG, VMH, KEGG or MetaCyc, so a group may be only a fragment of its pathway.

1. (R)-S-Lactoylglutathione methylglyoxal-lyase (isomerizing), EC 4.4.1.5
   (R)-S-Lactoylglutathione <-> 2-Oxopropanal + GSH  (cytosol)
   Genes: peg_3524 or peg_5108 or peg_711

2. (S)-Lactate:ferricytochrome-c 2-oxidoreductase, EC 1.1.2.3
   L-Lactate + 2 Cytochrome c3+ <-> 2 Cytochrome c2+ + 2 H+ + Pyruvate  (cytosol)
   Genes: peg_2382 or peg_4769

3. (R)-Lactate:NAD+ oxidoreductase, EC 1.1.1.28
   NAD + D-Lactate <-> NADH + H+ + Pyruvate  (cytosol)
   Genes: peg_928

4. ATP:pyruvate,water phosphotransferase, EC 2.7.9.2
   ATP + H2O + Pyruvate -> Phosphoenolpyruvate + AMP + H+ + Phosphate  (cytosol)
   Genes: peg_1771

5. Orthophosphate:oxaloacetate carboxyl-lyase (phosphorylating), EC 4.1.1.31
   Oxaloacetate + 2 H+ + Phosphate <-> Phosphoenolpyruvate + H2O + CO2  (cytosol)
   Genes: peg_3687

6. L-Malate glyoxylate-lyase (CoA-acetylating), EC 2.3.3.9, 4.1.3.2
   Acetyl-CoA + H2O + Glyoxalate -> CoA + H+ + L-Malate  (cytosol)
   Genes: peg_483

7. (S)-Malate:(acceptor) oxidoreductase, EC 1.1.5.4
   L-Malate + FAD <-> Oxaloacetate + FADH2  (cytosol)
   Genes: peg_3452 or peg_4640

8. (S)-Malate:NADP+ oxidoreductase(oxaloacetate-decarboxylating), EC 1.1.1.38, 1.1.1.39
   NAD + L-Malate -> NADH + CO2 + Pyruvate  (cytosol)
   Genes: peg_3471

9. (S)-Malate:NADP+ oxidoreductase(oxaloacetate-decarboxylating), EC 1.1.1.40
   NADP + L-Malate -> NADPH + CO2 + Pyruvate  (cytosol)
   Genes: peg_5043

10. S-(2-Hydroxyacyl)glutathione hydrolase, EC 3.1.2.6
   (R)-S-Lactoylglutathione + H2O -> D-Lactate + H+ + GSH  (cytosol)
   Genes: peg_1814

11. Acetyl phosphate phosphohydrolase, EC 3.6.1.7
   H2O + Acetylphosphate -> Acetate + 2 H+ + Phosphate  (cytosol)
   Genes: peg_955